One subsystem of AGORA2 Escherichia coli P0301867 11, a genome-scale metabolic model of Escherichia coli P0301867 11, version 2.01: 24 reactions and 38 genes.

reaction | equation | compartment | EC | gene rule | PMID
acetaldehyde dehydrogenase (acetylating) | Acetaldehyde + CoA + NAD+ ⇌ Acetyl-CoA + H+ + NADH | cytosol | 1.2.1.10 | ECP030186711_RS13605 or ECP030186711_RS07215 | -
Acetyl-CoA:carbon-dioxide ligase (ADP-forming) | Acetyl-CoA + Carboxybiotin-carboxyl-carrier protein → Holocarboxylase (biotin covalent bound to Lys residue of apoC) + Malonyl-CoA | cytosol | 6.4.1.2 | ECP030186711_RS13045 and ECP030186711_RS01265 | -
Pyruvate-flavodoxin oxidoreductase (EC 1.2.7.-) | Acetyl-CoA + CO2 + Reduced ferredoxin ⇌ CoA + Oxidized ferredoxin + H+ + Pyruvate | cytosol | 1.2.7.1 | ECP030186711_RS08030 | -
D-Lactate Dehydrogenase | D-lactate + NAD+ ⇌ H+ + NADH + Pyruvate | cytosol | 1.1.1.28 | ECP030186711_RS08045 or ECP030186711_RS12015 or ECP030186711_RS16775 | -
pyruvate formate lyase | CoA + Pyruvate → Acetyl-CoA + Formate | cytosol | 2.3.1.54 | (ECP030186711_RS25715 or ECP030186711_RS05600 or ECP030186711_RS05075 or ECP030186711_RS17610 or ECP030186711_RS22385) or (ECP030186711_RS22390 or ECP030186711_RS05080 or ECP030186711_RS05595) | -
phosphotransacetylase | Acetyl-CoA + phosphate ⇌ Acetyl phosphate + CoA | cytosol | 2.3.1.8 | ECP030186711_RS12950 | -
acetate kinase | Acetate + ATP ⇌ Acetyl phosphate + ADP | cytosol | 2.7.2.1 | ECP030186711_RS12945 or ECP030186711_RS17615 | -
acylphosphatase (2) | Acetyl phosphate + H2O → Acetate + H+ + phosphate | cytosol | 3.6.1.7 | ECP030186711_RS05950 | -
Formate-hydrogen lyase | Formate + H+ → CO2 + Hydrogen | cytosol | 1.2.1.2, 1.12.1.2 | - | -
pyruvate oxidase | H2O + Pyruvate + Ubiquinone-8 → Acetate + CO2 + Ubiquinol-8 | cytosol | 1.2.2.2 | ECP030186711_RS05435 | -
2-Oxogluterate synthase | CO2 + NADH + Succinyl-CoA → 2-Oxoglutarate + CoA + NAD+ | cytosol | 1.2.4.2, 1.8.1.4, 2.3.1.61 | ECP030186711_RS04190 or ECP030186711_RS04195 | -
alcohol dehydrogenase (glycerol) | D-Glyceraldehyde + H+ + NADH ⇌ Glycerol + NAD+ | cytosol | 1.1.1.1 | ECP030186711_RS29240 or ECP030186711_RS07215 or ECP030186711_RS02270 or ECP030186711_RS27015 or ECP030186711_RS20110 | -
Lactaldehyde Dehydrogenase | H2O + (S)-lactaldehyde + NAD+ → 2 H+ + L-lactate + NADH | cytosol | 1.2.1.22 | ECP030186711_RS20105 or ECP030186711_RS08200 | -
L-Lactate dehydrogenase, irreversible | 2 Ferricytochrome c + L-lactate → 2 Ferrocytochrome C + 2 H+ + Pyruvate | cytosol | - | ECP030186711_RS20255 | -
L-Lactate dehydrogenase (ubiquinone) | L-lactate + Ubiquinone-8 → Pyruvate + Ubiquinol-8 | cytosol | 1.1.2.3 | ECP030186711_RS20255 | -
L-Lactate dehydrogenase (menaquinone) | L-lactate + Menaquinone 8 → Menaquinol 8 + Pyruvate | cytosol | 1.1.2.3 | ECP030186711_RS20255 | -
Malic Enzyme (NADP) | L-malate + NADP+ → CO2 + NADPH + Pyruvate | cytosol | 1.1.1.40 | ECP030186711_RS13645 | -
phosphoenolpyruvate carboxylase, reversible | H+ + Oxaloacetate + phosphate ⇌ CO2 + H2O + Phosphoenolpyruvate | cytosol | 4.1.1.31 | ECP030186711_RS22410 | -
Dihydroxyacetone phosphotransferase | glycerone + Phosphoenolpyruvate → Dihydroxyacetone phosphate + Pyruvate | cytosol | 2.7.1.121 | ECP030186711_RS07000 or ECP030186711_RS07000 or ECP030186711_RS07000 or ECP030186711_RS07005 or ECP030186711_RS07000 or ECP030186711_RS07010 | -
Methylglyoxal Synthase | Dihydroxyacetone phosphate → methylglyoxal + phosphate | cytosol | 4.2.3.3 | ECP030186711_RS05920 | -
Lactoylglutathione Lyase | Reduced glutathione + methylglyoxal → (R)-S-lactoylglutathionate(1-) | cytosol | 4.4.1.5 | ECP030186711_RS09485 | -
Hydroxyacylglutathione Hydrolase | H2O + (R)-S-lactoylglutathionate(1-) → Reduced glutathione + H+ + D-lactate | cytosol | 3.1.2.6 | ECP030186711_RS01440 | -
D-Lactate dehydrogenase irreversible | 2 Ferricytochrome c + D-lactate → 2 Ferrocytochrome C + 2 H+ + Pyruvate | cytosol | 1.1.2.4, 1.1.2.5 | ECP030186711_RS12015 or ECP030186711_RS08045 or ECP030186711_RS16775 | -
D-lactate dehydrogenase | D-lactate + Ubiquinone-8 → Pyruvate + Ubiquinol-8 | cytosol | 1.1.2.4 | ECP030186711_RS16775 or ECP030186711_RS08045 or ECP030186711_RS12015 | -

Subsystem: Pyruvate metabolism